One subsystem of GCF_001424045 (apachecolab/GEM-Generation-Pipeline), a genome-scale metabolic model of an organism or community that the file does not name: 5 reactions and 8 genes.
The model file names no subsystems; reactions are grouped by the subsystem or pathway that their identifiers have in BiGG, VMH, KEGG or MetaCyc, so a group may be only a fragment of its pathway.

1. Acyl CoA dehydrogenase  2 methylbutnoyl CoA, EC 1.3.99.2
   2 2-Methylbutanoyl-CoA + O2 -> 2 Trans-2-Methylbut-2-enoyl-CoA + 2 H2O  (cytosol)
   Genes: WP_062594508.1 or WP_082477003.1

2. 3 hydroxyacyl CoA dehydrogenase  acetoacetyl CoA, EC 1.1.1.35
   Acetoacetyl-CoA + H+ + NADH <-> S 3 Hydroxybutyryl CoA + NAD+  (cytosol)
   Genes: WP_062595665.1

3. 3 hydroxyacyl CoA dehydratase  3 hydroxybutanoyl CoA, EC 4.2.1.150, 4.2.1.17, 4.2.1.55
   S 3 Hydroxybutyryl CoA <-> Crotonoyl-CoA + H2O  (cytosol)
   Genes: WP_062594397.1

4. 3 hydroxyacyl CoA dehydrogenase
   3-Hydroxy-2-methylpropanoate + NAD+ -> H+ + S Methylmalonate semialdehyde + NADH  (cytosol)

5. B-ketoacyl synthetase (n-C14:0), EC 2.3.1.41
   Acetyl-CoA + 17 H+ + 6 Malonyl CoA + 12 NADPH -> 6 CO2 + 7 CoA + 5 H2O + 12 NADP+ + Tetradecanoate (n-C14:0)  (cytosol)
   Genes: (WP_062594841.1 and WP_062594842.1 and WP_062596355.1) or (WP_062469489.1 and WP_062594841.1 and WP_062594842.1 and WP_062596355.1)

Subsystem: Lipids